OptFlux repository model iLB1027_lipid: genome-scale metabolic model of an organism that the file does not name

The model has 4456 reactions, 2172 metabolites and 1027 genes. Metabolites by compartment: cytoplasm 1130, mitochondrion 443, chloroplast 428, peroxisome 132, extracellular space 30, thylakoid lumen 9.
The model file names no subsystems; reactions are grouped by the subsystem or pathway that their identifiers have in BiGG, VMH, KEGG or MetaCyc, so a group may be only a fragment of its pathway.

Subsystems (reactions, genes):
- Triacylglycerol biosynthesis: 1121, 6
- Phosphoglycerolipid metabolism: 603, 24
- Reactions with no subsystem: 419, 309
- Fatty acid biosynthesis: 392, 25
- Galactoglycerolipid metabolism: 287, 17
- Triacylglycerol degradation: 169, 12
- Fatty acid degradation, peroxisome: 145, 13
- Fatty acid biosynthesis: Long chain omega-3 synthesis: 130, 15
- Inositol phosphate metabolism: 101, 13
- Transport: 90, 37
- Fatty acid degradation, mitochondria: 86, 12
- Transport, chloroplast: 64, 17
- Transport, extracellular: 57, 29
- Transport, mitochondria: 39, 10
- Exchange and demand reactions: 35, 0
- Fatty acid biosynthesis, mitochondria: 32, 7
- N-Glycan biosynthesis: 27, 21
- Cofactor and Prosthetic Group Biosynthesis: 25, 27
- Carotenoid biosynthesis: 21, 18
- Cell Envelope Biosynthesis: 19, 7
- Biosynthesis of steroids: Ubiquinone/Terpenoid-quinone biosynthesis: 19, 17
- Porphyrin and chlorophyll metabolism: 18, 22
- Transport, fatty acids: 18, 1
- Cofactor biosynthesis: Thiamine (B1): 14, 11
- Nucleotide Salvage Pathway: 13, 6
- Glycolysis / Gluconeogenesis: 13, 23
- Amino acid metabolism: Cysteine and Methionine metabolism: 12, 10
- Oxidative Phosphorylation: 11, 44
- Amino acid metabolism: Alanine, Aspartate and Glutamate metabolism: 11, 9
- Arginine and proline metabolism: 11, 12
- Purine metabolism: 11, 15
- Transport, cytosol: 11, 1
- Cofactor biosynthesis: Riboflavin biosynthesis: 10, 9
- Ascorbate metabolism: 10, 9
- Amino acid metabolism: Aminoacyl-tRNA biosynthesis: 10, 9
- Alternate Carbon Metabolism: 10, 11
- Photosynthesis: 10, 60
- Pentose phosphate pathway: 9, 13
- Intracellular demand: 9, 0
- Glycolysis/Gluconeogenesis/Entner-Doudoroff pathway: 9, 12
- Sphingolipid metabolism: 9, 9
- Folate Metabolism: 9, 9
- Purine and Pyrimidine Biosynthesis: 8, 9
- Pyrimidine metabolism: 8, 2
- Cofactor biosynthesis: Biotin biosynthesis: 8, 8
- Transport, Mitochondrial: 8, 0
- Transport, triacylglycerol: 8, 0
- Cardiolipin biosynthesis: 8, 9
- Metabolism of other amino acids: Selenoamino acid metabolism: 8, 8
- Biosynthesis of steroids: 7, 5
- Sulfolipid metabolism: 7, 2
- Amino acid metabolism: Proline and Arginine metabolism: 7, 8
- Biosynthesis of steroids: Terpenoid backbone synthesis: 7, 5
- Sulfur metabolism: 6, 6
- Nitrogen metabolism: 6, 7
- Fatty acid oxidation: 6, 7
- Tyrosine, Tryptophan, and Phenylalanine Metabolism: 6, 7
- Amino acid metabolism: Glycine, Serine and Threonine metabolism: 6, 8
- Membrane Lipid Metabolism: 6, 2
- Glycerophospholipid metabolism: 6, 4
- Threonine and Lysine Metabolism: 6, 6
- Amino acid metabolism: Lysine biosynthesis: 5, 5
- Aldehyde degradation: 5, 4
- Nucleotide sugar metabolism: 5, 6
- Amino acid metabolism: Valine, Leucine and Isoleucine biosynthesis: 5, 5
- Anaplerotic Reactions: 5, 5
- Biosynthesis of steroids: Steroid synthesis: 5, 7
- Cofactor biosynthesis: Carnitine biosynthesis: 5, 4
- Tyrosine metabolism: 4, 4
- Vitamin B6 metabolism: 4, 5
- Cofactor biosynthesis: Regeneration: 4, 5
- Phenylalanine, tyrosine and tryptophan biosynthesis: 4, 5
- Pyruvate metabolism: 4, 4
- Fructose and mannose metabolism: 4, 3
- Cofactor biosynthesis: Nicotinate and Nicotinamide metabolism: 4, 4
- Transport, peroxisome: 4, 2
- Selenoamino acid metabolism: 4, 4
- Transport of unknown mechanism: 4, 8
- Glutathione metabolism: 4, 3
- Cysteine Metabolism: 3, 4
- Sterol Biosynthesis: 3, 3
- Folate biosynthesis: 3, 3
- Betaine lipid biosynthesis: 3, 1
- Sulfolipid Biosynthesis: 3, 2
- Glyoxylate cycle; TCA cycle; Dicarboxylate metabolism: 3, 3
- Cofactor biosynthesis: Folate biosynthesis: 3, 3
- Biotin metabolism: 3, 1
- Citric Acid Cycle: 3, 4
- Calvin-Benson cycle: 3, 6
- Nucleotide metabolism: Purine metabolism: 3, 3
- Alternate Carbon and Nitrogen source, Nucleotide Metabolism: 3, 2
- Amino acid metabolism: Lysine degradation: 3, 2
- Galactose metabolism: 3, 3
- TCA cycle: 3, 2
- Amino acid metabolism: Phenylalanine, Tyrosine, Tryptophan biosynthesis: 3, 3
- Alanine and Aspartate Metabolism: 3, 3
- Carbon fixation: 2, 2
- Cofactor biosynthesis: Pantothenate and CoA biosynthesis: 2, 2
- Inorganic Ion Transport and Metabolism: 2, 1
- Cholesterol metabolism: 2, 2
- Amino acid metabolism: Asparagine metabolism: 2, 4
- Transport, Inner Membrane: 2, 0
- Glycine, serine and threonine metabolism: 2, 3
- Fatty Acid Metabolism: 2, 3
- Histidine metabolism: 2, 2
- Butanoate metabolism: 2, 3
- Phylloquinone biosynthesis: 2, 2
- Cofactor biosynthesis: Lipoate biosynthesis: 2, 6
- Purine metabolism (De novo): 2, 1
- Glycerolipid metabolism: 2, 6
- Valine, leucine and isoleucine degradation: 2, 3
- Biomass and maintenance functions: 2, 0
- Aminosugars metabolism: 2, 2
- Transport, Glycosomal: 1, 1
- Terpenoid backbone biosynthesis: 1, 1
- Pentose interconversions: 1, 1
- Methionine Metabolism: 1, 1
- UREA CYCLE: 1, 1
- NAD Metabolism: 1, 1
- Nucleotide interconversion: 1, 1
- Modeling: Biomass: 1, 0
- Amino acid metabolism: Homoserine biosynthesis: 1, 2
- Lysine degradation: 1, 1
- COA SYNTHESIS: 1, 2
- Starch and sucrose metabolism: 1, 2
- Metabolism of other amino acids: Glutathione metabolism: 1, 1
- Pantothenate and CoA biosynthesis: 1, 1
- Propanoate metabolism: 1, 2
- Valine, leucine and isoleucine biosynthesis: 1, 2
- Nucleotides: 1, 1
- Glycine and Serine Metabolism: 1, 1
- Lipid Metabolism: 1, 1
- Cysteine metabolism;Sulfur metabolism: 1, 1
- Amino acid metabolism: Phenylalanine metabolism: 1, 1
- Arginine and proline metabolism;Urea cycle and metabolism of amino groups: 1, 1
- Sterol Metabolism: 1, 1
- Lysine metabolism: 1, 3
- FUM transport: 1, 1
- Glycoprotein Metabolism: 1, 1
- Amino acid metabolism: Homocysteine biosynthesis: 1, 1
- Glycine, serine and threonine metabolism;Lysine biosynthesis: 1, 1
- Amino sugar metabolism: 1, 1
- NO3 transport: 1, 1
- Modeling: ATP maintenance: 1, 0
- Fatty acid activation: 1, 2
- Fatty Acid Degradation: 1, 2
- Transport, Peroxisomal: 1, 1
- Other Amino Acid Metabolism: 1, 2
- Amino acid metabolism: Histidine metabolism: 1, 0
- Vitamin C metabolism: 1, 4
- Valine, leucine, and isoleucine metabolism: 1, 1
- Plastoquinol biosynthesis: 1, 1
- beta-Alanine metabolism: 1, 1
- ROS Detoxification: 1, 2

Biomass reaction Biomass component: Carbohydrates: 0.4968 UDP-beta-L-rhamnose + 0.2126 UDP-L-arabinose + 0.1256 GDP-mannose-2-sulfate + 0.9697 UDP-alpha-D-galactose + 0.5039 UDP-D-xylose + 0.3533 UDP-glucuronate + 1.8039 UDP-glucose + 0.2729 GDP-L-fucose + 1.548 GDP-mannose => 6.2866 H+ + 4.3401 UDP + 1.9465 GDP + biomass: carbohydrates

Biomass reaction Biomass component: Membrane lipids: 0.0749708 Phosphatidylglycerol(16:0/16:1(3E)) [chloroplast] + 0.0749708 Digalactosyl-diacylglycerol(16:1(9Z)/16:1(9Z)) [chloroplast] + 0.00225867 Phosphatidylcholine(14:0/14:0) [cytoplasm] + 0.0949621 1,2-Diacyl-3-O-galactosyl-sn-glycerol(20:5(5Z,8Z,11Z,14Z,17Z)/16:4(6Z,9Z,12Z,15Z)) [chloroplast] + 0.165856 1,2-Diacyl-3-O-galactosyl-sn-glycerol(14:0/16:3(6Z,9Z,12Z)) [chloroplast] + 0.134885 Sulfoquinovosyl diacylglycerol(16:0/16:0) [chloroplast] + 0.0627029 Diacylglyceryl-N,N,N-trimethyl-beta-alanine (20:5(5Z,8Z,11Z,14Z,17Z)/20:5(5Z,8Z,11Z,14Z,17Z)) [cytoplasm] + 0.0209475 Phosphatidylcholine(18:2(9Z,12Z)/18:2(9Z,12Z)) [cytoplasm] + 0.0164595 Phosphatidylethanolamine(20:5(5Z,8Z,11Z,14Z,17Z)/20:5(5Z,8Z,11Z,14Z,17Z)) [cytoplasm] + 0.012268 2-O-acyl-sulfoquinovosyl diacylglycerol(20:5(5Z,8Z,11Z,14Z,17Z)/16:0/2-O-20:5(5Z,8Z,11Z,14Z,17Z)) [chloroplast] + 0.0135288 Phosphatidylethanolamine(16:1(9Z)/16:1(9Z)) [cytoplasm] + 0.0530671 Sulfoquinovosyl diacylglycerol(16:1(9Z)/24:0) [cytoplasm] + 0.0655852 Sulfoquinovosyl diacylglycerol(16:1(9Z)/16:1(9Z)) [chloroplast] + 0.233769 1,2-Diacyl-3-O-galactosyl-sn-glycerol(16:1(9Z)/16:1(9Z)) [chloroplast] + 0.0301369 Phosphatidylcholine(20:5(5Z,8Z,11Z,14Z,17Z)/20:5(5Z,8Z,11Z,14Z,17Z)) [cytoplasm] + 0.0209475 Phosphatidylcholine(18:1(9Z)/18:1(9Z)) [cytoplasm] + 0.108927 Phosphatidylcholine (20:5(5Z,8Z,11Z,14Z,17Z)/16:2(9Z,12Z)) [cytoplasm] + 0.0368039 phosphatidylinositol(16:1(9Z)/16:0) [cytoplasm] + 0.033516 Phosphatidylcholine(22:6(4Z,7Z,10Z,13Z,16Z,19Z)/22:6(4Z,7Z,10Z,13Z,16Z,19Z)) [cytoplasm] + 0.0436194 1,2-Diacyl-sn-glycerol(16:1(9Z)/16:3(6Z,9Z,12Z)) [chloroplast] => Biomass: membrane lipids [cytoplasm]